One subsystem of AGORA2 Enterococcus faecalis SF24413, a genome-scale metabolic model of Enterococcus faecalis SF24413, version 2.01: 12 reactions and 17 genes.

1. S-adenosylhomocysteine nucleosidase reversible, EC 3.2.2.9
   S-Adenosyl-L-homocysteine + H2O <=> Adenine + S-Ribosyl-L-homocysteine  (cytosol)
   Genes: UCC_RS14960 and UCC_RS14960
   MetaNetX MNXR579

2. S-ribosylhomocysteine cleavage enzyme, EC 4.4.1.21
   S-Ribosyl-L-homocysteine => 4,5-dihydroxy-2,3-pentanedione + L-homocysteine  (cytosol)
   Genes: UCC_RS08260
   MetaNetX MNXR4623

3. Cystathionine Beta-Synthase, EC 4.2.1.22
   L-homocysteine + L-serine => L-cystathionine + H2O  (cytosol)
   Genes: 1158619.3.1539_5.peg or 1158619.3.408_8.peg
   Rhea 10115; KEGG R01290; MetaNetX MNXR97019

4. Cystathionine G-Lyase, EC 4.4.1.1
   L-cystathionine + H2O => 2-Oxobutanoate + L-cysteine + Ammonium  (cytosol)
   Genes: UCC_RS04205
   Rhea 14008; KEGG R01001; MetaNetX MNXR97012

5. Cysteine Desulfhydrase, EC 4.4.1.1
   L-cysteine + H2O => Hydrogen sulfide + Ammonium + Pyruvate  (cytosol)
   Genes: UCC_RS04205 or (UCC_RS17695 or UCC_RS15695)
   MetaNetX MNXR82085

6. cysteine synthase, EC 2.5.1.47
   O-Acetyl-L-serine + Hydrogen sulfide => Acetate + L-cysteine + H+  (cytosol)
   Genes: 1158619.3.1539_5.peg or 1158619.3.408_8.peg
   MetaNetX MNXR30965

7. cysteine synthase (Thiosulfate), EC 2.5.1.47
   O-Acetyl-L-serine + Reduced thioredoxin + thiosulfate(2-) <=> Acetate + L-cysteine + H+ + Sulfite + Oxidized thioredoxin  (cytosol)
   Genes: UCC_RS09915
   MetaNetX MNXR82091

8. L-methionine-S-oxide reductase, reversible, EC 1.8.4.13, 1.8.4.14
   L-Methionine Sulfoxide + Reduced thioredoxin <=> H2O + L-methionine + Oxidized thioredoxin  (cytosol)
   Genes: UCC_RS10370
   MetaNetX MNXR83306

9. Methionine Adenosyltransferase, EC 2.5.1.6
   ATP + H2O + L-methionine => S-Adenosyl-L-methionine + phosphate + Diphosphate  (cytosol)
   Genes: UCC_RS06240
   Rhea 21083; KEGG R00177; MetaNetX MNXR101407

10. cystathionine b-lyase, EC 4.4.1.8
   L-cystathionine + H2O => L-homocysteine + Ammonium + Pyruvate  (cytosol)
   Genes: 1158619.3.3084_18.peg
   MetaNetX MNXR93712

11. Serine acetyltransferase (EC 2.3.1.30)
   Acetyl-CoA + L-serine => O-Acetyl-L-serine + CoA  (cytosol)
   Genes: 1158619.3.1164_3.peg or 1158619.3.97_1.peg
   MetaNetX MNXR4808

12. L-Serine Ammonia-Lyase Ec:4.3.1.17
   L-serine => Ammonium + Pyruvate  (cytosol)
   Genes: (UCC_RS15080 or UCC_RS18420) and (UCC_RS15075 or UCC_RS18415)
   MetaNetX MNXR84190

Genes: UCC_RS14960, UCC_RS04205, UCC_RS17695, UCC_RS15695, 1158619.3.1539_5.peg, 1158619.3.408_8.peg, UCC_RS09915, 1158619.3.3084_18.peg, UCC_RS06240, UCC_RS10370, UCC_RS08260, 1158619.3.1164_3.peg, 1158619.3.97_1.peg, UCC_RS15080, UCC_RS18420, UCC_RS15075, UCC_RS18415

Subsystem: Methionine and cysteine metabolism